Histidine metabolism in an organism or community that the file does not name
Subsystem of AA5 (Toepfer-Lab/C7-maize-syncom), a genome-scale metabolic model of an organism or community that the file does not name. It holds 14 reactions and 14 genes.
The model file names no subsystems; reactions are grouped by the subsystem or pathway that their identifiers have in BiGG, VMH, KEGG or MetaCyc, so a group may be only a fragment of its pathway.

reaction | equation | compartment | EC | gene rule | PMID
Phosphoribosylpyrophosphate synthetase | ATP + Alpha-D-Ribose 5-phosphate <=> AMP + H+ + 5-Phospho-alpha-D-ribose 1-diphosphate | cytosol | 2.7.6.1 | WP_034691764.1 | -
ATP phosphoribosyltransferase | ATP + 5-Phospho-alpha-D-ribose 1-diphosphate => Diphosphate + 1-(5-Phosphoribosyl)-ATP | cytosol | 2.4.2.17 | WP_079241585.1 | -
Phosphoribosyl-ATP pyrophosphatase | H2O + 1-(5-Phosphoribosyl)-ATP => H+ + Diphosphate + 1-(5-Phosphoribosyl)-AMP | cytosol | 3.6.1.31 | WP_079240432.1 or WP_079241591.1 or WP_079243910.1 | -
Phosphoribosyl-AMP cyclohydrolase | H2O + 1-(5-Phosphoribosyl)-AMP => 1-(5-Phosphoribosyl)-5-[(5-phosphoribosylamino)methylideneamino]imidazole-4-carboxamide | cytosol | 3.5.4.19 | WP_079241591.1 or WP_079243910.1 | -
1-(5-phosphoribosyl)-5-[(5-phosphoribosylamino)methylideneamino)imidazole-4-carboxamide isomerase | 1-(5-Phosphoribosyl)-5-[(5-phosphoribosylamino)methylideneamino]imidazole-4-carboxamide <=> 5-[(5-phospho-1-deoxyribulos-1-ylamino)methylideneamino]-1-(5-phosphoribosyl)imidazole-4-carboxamide | cytosol | 5.3.1.16 | WP_079241589.1 | -
Imidazole-glycerol-3-phosphate synthase | L-Glutamine + 5-[(5-phospho-1-deoxyribulos-1-ylamino)methylideneamino]-1-(5-phosphoribosyl)imidazole-4-carboxamide => 5-Amino-1-(5-Phospho-D-ribosyl)imidazole-4-carboxamide + D-erythro-1-(Imidazol-4-yl)glycerol 3-phosphate + L-Glutamate + H+ | cytosol | 2.4.2.-, 4.1.3.- | WP_079241588.1 or WP_079241590.1 | -
Imidazoleglycerol-phosphate dehydratase | D-erythro-1-(Imidazol-4-yl)glycerol 3-phosphate => H2O + 3-(Imidazol-4-yl)-2-oxopropyl phosphate | cytosol | 4.2.1.19 | WP_079241587.1 | -
Histidinol-phosphate transaminase | L-Glutamate + 3-(Imidazol-4-yl)-2-oxopropyl phosphate => 2-Oxoglutarate + L-Histidinol phosphate | cytosol | 2.6.1.9 | WP_079241586.1 | -
Histidinol-phosphatase | H2O + L-Histidinol phosphate => L-Histidinol + Phosphate | cytosol | 3.1.3.15 | WP_079241587.1 | -
Histidinol dehydrogenase | H2O + L-Histidinol + 2 NAD+ => 3 H+ + L-Histidine + 2 NADH | cytosol | 1.1.1.23 | WP_079243910.1 | -
Histidase r | L-Histidine => Ammonium + Urocanate | cytosol | 4.3.1.3 | WP_079240396.1 | -
Urocanase | H2O + Urocanate => 4-Imidazolone-5-propanoate | cytosol | 4.2.1.49 | WP_079242189.1 | -
Imidazolonepropionase | 4-Imidazolone-5-propanoate + H2O => N-Formimidoyl-L-glutamate | cytosol | 3.5.2.7 | WP_079243993.1 | -
Formimidoylglutamase | N-Formimidoyl-L-glutamate + H2O => Formamide + L-Glutamate | cytosol | 3.5.3.8 | WP_079243293.1 | -